Cysteine metabolism in Saccharomyces cerevisiae S288C
Subsystem of S. cerevisiae genome-scale model (biosustain/cameo), a genome-scale metabolic model of Saccharomyces cerevisiae S288C. It holds 10 reactions and 9 genes.

- L-homoserine_C4H9NO3 + acetyl-CoA_C23H38N7O17P3S <=> O-acetyl-L-homoserine_C6H11NO4 + coenzyme A_C21H36N7O16P3S in the cytoplasm. Homoserine O-acetyltransferase (EC 2.3.1.31), encoded by MET2 [YNL277W].
- ATP_C10H16N5O13P3 + sulfate_H2O4S => 5'-adenylyl sulfate_C10H14N5O10PS + diphosphate_H4O7P2 in the cytoplasm. Sulfate adenylyltransferase (EC 2.7.7.4), encoded by MET3 [YJR010W].
- ADP_C10H15N5O10P2 + sulfate_H2O4S <=> 5'-adenylyl sulfate_C10H14N5O10PS + phosphate_H3O4P in the cytoplasm. ADP-sulfurylase (EC 2.7.7.5), encoded by APA1 [YCL050C].
- 5'-adenylyl sulfate_C10H14N5O10PS + ATP_C10H16N5O13P3 => 3'-phospho-5'-adenylyl sulfate_C10H15N5O13P2S + ADP_C10H15N5O10P2 in the cytoplasm. Adenylyl-sulfate kinase (EC 2.7.1.25), encoded by MET14 [YKL001C].
- 3'-phospho-5'-adenylyl sulfate_C10H15N5O13P2S + thioredoxin dithiol_C6H9NO2S2R2 => adenosine 3',5'-bisphosphate_C10H15N5O10P2 + sulfite_H2O3S + thioredoxin disulfide_C6H7NO2S2R2 in the cytoplasm. Phosphoadenosine phosphosulfate reductase (EC 1.8.4.8), encoded by MET16 [YPR167C].
- adenosine 3',5'-bisphosphate_C10H15N5O10P2 => AMP_C10H14N5O7P + phosphate_H3O4P in the cytoplasm. 3'(2'),5'-bisphosphate nucleotidase (EC 3.1.3.7), encoded by MET22 [YOL064C].
- 3 NADPH_C21H30N7O17P3 + sulfite_H2O3S <=> H2S_H2S + 3 NADP(+)_C21H28N7O17P3 in the cytoplasm. Sulfite reductase [NADPH] subunit beta (EC 1.8.1.2), encoded by MET10 [YFR030W] or MET5 [YJR137C].
- H2S_H2S + O-acetyl-L-serine_C5H9NO4 => L-cysteine_C3H7NO2S + acetate_C2H4O2 in the cytoplasm. Putative cysteine synthase (EC 2.5.1.47), encoded by MCY1 [YGR012W].
- L-serine_C3H7NO3 + acetyl-CoA_C23H38N7O17P3S => O-acetyl-L-serine_C5H9NO4 + coenzyme A_C21H36N7O16P3S in the cytoplasm. Serine transacetylase (EC 2.3.1.30), no gene assigned.
- ATP_C10H16N5O13P3 [mitochondrion] + L-cysteine_C3H7NO2S [mitochondrion] + tRNA(Cys) [mitochondrion] => AMP_C10H14N5O7P [cytoplasm] + L-cysteinyl-tRNA(Cys) [mitochondrion] + diphosphate_H4O7P2 [mitochondrion]. Putative cysteine synthase (EC 2.5.1.47), encoded by MCY1 [YGR012W].

Genes: APA1, MET10, MET5, MET14, MET16, MET2, MET22, MET3, MCY1